Path2Models BMID000000140382: One carbon pool by folate
Organism: Leptospira biflexa serovar Patoc (strain Patoc 1 / ATCC 23582 / Paris)
18 reactions and 12 genes.
The model assigns no subsystems; reactions are grouped by the KEGG pathway of their KEGG reaction, so a group may be only a fragment of its pathway. Arrows are two-way because the pipeline did not curate directions.

1. 5,10-methylenetetrahydrofolate,NADPH:dUMP C-methyltransferase (MNXR16754_i), EC 2.1.1.148
   H(+) + (6R)-5,10-methylenetetrahydrofolate + dUMP + NADPH <-> dTMP + NADP(+) + (6S)-5,6,7,8-tetrahydrofolate  (intracellular)
   Genes: LEPBI_I3300
   KEGG R06613

2. 5-methyltetrahydrofolate:NADP+ oxidoreductase (MNXR3645_i), EC 1.5.1.20, 1.7.99.5
   H(+) + (6R)-5,10-methylenetetrahydrofolate + NADPH <-> 5-methyltetrahydrofolate(2-) + NADP(+)  (intracellular)
   Genes: LEPBI_I3275
   KEGG R01224

3. 5-Methyltetrahydrofolate:L-homocysteine S-methyltransferase (MNXR3495_i), EC 2.1.1.13, 2.1.1.14
   L-methionine zwitterion + (6S)-5,6,7,8-tetrahydrofolate <-> homocysteine zwitterion + 5-methyltetrahydrofolate(2-)  (intracellular)
   Genes: LEPBI_II0183
   KEGG R00946

4. 5-methyltetrahydrofolate:NAD+ oxidoreductase (MNXR3644_i), EC 1.5.1.20
   H(+) + NADH(2-) + (6R)-5,10-methylenetetrahydrofolate <-> 5-methyltetrahydrofolate(2-) + NAD(+)  (intracellular)
   Genes: LEPBI_I3275
   KEGG R07168

5. 5-methyltetrahydrofolate:ferredoxin oxidoreductase (MNXR8683_i), EC 1.5.7.1
   2 H(+) + 2 reduced ferredoxin + (6R)-5,10-methylenetetrahydrofolate <-> 2 oxidized ferredoxin + 5-methyltetrahydrofolate(2-)  (intracellular)
   Genes: LEPBI_I3275
   KEGG R01217

6. 5,10-methylenetetrahydrofolate:NAD+ oxidoreductase (MNXR3643_i), EC 1.5.1.15, 1.5.1.5
   (6R)-5,10-methylenetetrahydrofolate + NAD(+) <-> NADH(2-) + (6R)-5,10-methenyltetrahydrofolate  (intracellular)
   Genes: LEPBI_I1723
   KEGG R01218

7. R04326 (MNXR15637_i), EC 2.1.2.2
   H2O + N(1)-(5-phospho-D-ribosyl)glycinamide(1-) + (6R)-5,10-methenyltetrahydrofolate <-> 2 H(+) + N(2)-formyl-N(1)-(5-phospho-D-ribosyl)glycinamide(2-) + (6S)-5,6,7,8-tetrahydrofolate  (intracellular)
   Genes: LEPBI_I1470 or LEPBI_I2735
   KEGG R04326

8. 10-Formyltetrahydrofolate:5'-phosphoribosylglycinamide formyltransferase (MNXR2551_i), EC 2.1.2.2
   H(+) + N(2)-formyl-N(1)-(5-phospho-D-ribosyl)glycinamide(2-) + (6S)-5,6,7,8-tetrahydrofolate <-> 10-formyltetrahydrofolate(2-) + N(1)-(5-phospho-D-ribosyl)glycinamide(1-)  (intracellular)
   Genes: LEPBI_I1470 or LEPBI_I2735 or LEPBI_I1469
   KEGG R04325

9. 10-Formyltetrahydrofolate:5'-phosphoribosyl-5-amino-4-imidazolecarboxamide formyltransferase (MNXR588_i), EC 2.1.2.3
   10-formyltetrahydrofolate(2-) + 5-amino-1-(5-phospho-D-ribosyl)imidazole-4-carboxamide(2-) <-> 5-formamido-1-(5-phospho-D-ribosyl)imidazole-4-carboxamide(2-) + (6S)-5,6,7,8-tetrahydrofolate  (intracellular)
   Genes: LEPBI_I1469 or LEPBI_I1470 or LEPBI_I2735
   KEGG R04560

10. 5,10-Methylenetetrahydrofolate:glycine hydroxymethyltransferase (MNXR2619_i), EC 2.1.2.1
   (6R)-5,10-methylenetetrahydrofolate + H2O + glycine <-> L-serine + (6S)-5,6,7,8-tetrahydrofolate  (intracellular)
   Genes: LEPBI_I1006 or LEPBI_I3188
   KEGG R00945

11. S-aminomethyldihydrolipoylprotein:(6S)-tetrahydrofolate aminomethyltransferase (ammonia-forming) (MNXR55550_i), EC 2.1.2.10
   NH4(+) + dihydrolipoylprotein + (6R)-5,10-methylenetetrahydrofolate <-> (6S)-5,6,7,8-tetrahydrofolate + S(8)-aminomethyldihydrolipoylprotein  (intracellular)
   Genes: LEPBI_I3188 or LEPBI_I1006
   KEGG R04125

12. 10-Formyltetrahydrofolate:L-methionyl-tRNA N-formyltransferase (MNXR55425_i), EC 2.1.2.9
   (6S)-5,6,7,8-tetrahydrofolate + N-formylmethionyl-tRNA(fMet) <-> 10-formyltetrahydrofolate(2-) + Met-tRNA(Met)  (intracellular)
   Genes: LEPBI_I1657 or LEPBI_I2028
   KEGG R03940

13. 5,10-Methenyltetrahydrofolate 5-hydrolase (decyclizing) (MNXR3641_i), EC 3.5.4.9, 6.3.4.3
   H2O + (6R)-5,10-methenyltetrahydrofolate <-> H(+) + 10-formyltetrahydrofolate(2-)  (intracellular)
   Genes: LEPBI_I1723
   KEGG R01655

14. Formate:tetrahydrofolate ligase (ADP-forming) (MNXR2319_i), EC 3.5.4.9, 6.3.4.3
   ATP + formate + (6S)-5,6,7,8-tetrahydrofolate <-> 10-formyltetrahydrofolate(2-) + ADP + phosphate  (intracellular)
   Genes: LEPBI_I1469 or LEPBI_I1470 or LEPBI_I2735
   KEGG R00943

15. 5,10-Methylenetetrahydrofolate:D-alanine 2-hydroxymethyltransferase (MNXR14750_i), EC 2.1.2.7
   D-alanine zwitterion + (6R)-5,10-methylenetetrahydrofolate + H2O <-> 2-methylserine zwitterion + (6S)-5,6,7,8-tetrahydrofolate  (intracellular)
   Genes: LEPBI_I1006 or LEPBI_I3188
   KEGG R01225

16. 5,10-methylenetetrahydrofolate:NADP+ oxidoreductase (MNXR3642_i), EC 1.5.1.5
   (6R)-5,10-methylenetetrahydrofolate + NADP(+) <-> (6R)-5,10-methenyltetrahydrofolate + NADPH  (intracellular)
   Genes: LEPBI_I1723
   KEGG R01220

17. 5-Formyltetrahydrofolate cyclo-ligase (ADP-forming) (MNXR55443_i), EC 6.3.3.2
   H(+) + ATP + 5-Formyltetrahydrofolate <-> H(+) + (6R)-5,10-methenyltetrahydrofolate + ADP + phosphate  (intracellular)
   Genes: LEPBI_I2394
   KEGG R02301

18. S-Aminomethyldihydrolipoylprotein:(6S)-tetrahydrofolate aminomethyltransferase (ammonia-forming) (MNXR55428_i), EC 2.1.2.10
   H2O + (6R)-5,10-methenyltetrahydrofolate <-> H(+) + 5-Formyltetrahydrofolate  (intracellular)
   Genes: LEPBI_I3188
   KEGG R02300

Genes: LEPBI_I1470, LEPBI_I2735, LEPBI_I1469, LEPBI_I3300, LEPBI_I1006, LEPBI_I3188, LEPBI_II0183, LEPBI_I3275, LEPBI_I1723, LEPBI_I2394, LEPBI_I1657, LEPBI_I2028